One subsystem of Path2Models BMID000000142173, a genome-scale metabolic model of Riemerella anatipestifer RA-CH-2: 1 reaction and 2 genes.
The model assigns no subsystems; reactions are grouped by the KEGG pathway of their KEGG reaction, so a group may be only a fragment of its pathway. Arrows are two-way because the pipeline did not curate directions.

1. ATP:D-glucose 6-phosphotransferase, EC 2.7.1.1, 2.7.1.2
   H(+) + beta-D-glucose 6-phosphate(2-) + ADP ⇌ ATP + D-glucopyranose  (intracellular)
   Genes: G148_0255 or G148_2037

Genes: G148_0255, G148_2037

Subsystem: Butirosin and neomycin biosynthesis